One subsystem of 2702.424 (emmamglass/bacterialvaginosis_interactions), a genome-scale metabolic model of Gardnerella vaginalis: 4 reactions and 8 genes.
The model file names no subsystems; reactions are grouped by the subsystem or pathway that their identifiers have in BiGG, VMH, KEGG or MetaCyc, so a group may be only a fragment of its pathway.
Gene identifiers with a prefix, such as smur:BWP33_05770, appear to be sequence matches in KEGG and can belong to other species.

reaction | equation | compartment | EC | gene rule | PMID
Udp-N-Acetylmuramoyl-L-Alanyl-D-Glutamate:(L)-Meso-2,6-Diaminoheptanedioate Gamma-Ligase (Adp-Forming) | ATP + meso-2,6-Diaminopimelate + UDP-N-acetylmuramoyl-L-alanyl-D-glutamate → UDP-N-acetylmuramoyl-L-alanyl-D-gamma-glutamyl-meso-2-6-diaminopimelate + ADP + H+ + Phosphate | cytosol | 6.3.2.13 | smur:BWP33_05770 or mfi:DSM1535_2423 or pacd:EGX94_09825 or blo:BL1356 | -
UDP-N-acetylmuramoyl-L-alanyl-D-glutamyl-meso-2,6-diaminopimeloyl-D-alanyl-D-alanine synthetase | Ala-Ala + ATP + UDP-N-acetylmuramoyl-L-alanyl-D-gamma-glutamyl-meso-2-6-diaminopimelate ⇌ UDP-N-acetylmuramoyl-L-alanyl-D-glutamyl-6-carboxy-L-lysyl-D-alanyl- D-alanine + ADP + Phosphate + H+ | cytosol | 6.3.2.10, 6.3.2.15 | slac:SKTS_14590 or gva:HMPREF0424_1105 | -
Acetyl-L,L-diaminopimelate aminotransferase | 2-Oxoglutarate + N-acetyl-LL-2,6-diaminopimelate ⇌ L-2-Acetamido-6-oxopimelate + L-Glutamate | cytosol | 2.6.1.- | sale:EPH95_01990 | -
N-Succinyl-LL-2,6-diaminoheptanedioate amidohydrolase | N-Succinyl-L-2,6-diaminopimelate + H2O ⇌ LL-2,6-Diaminopimelate + Succinate | cytosol | 3.5.1.18 | smn:SMA_1759 | -

Genes: smur:BWP33_05770, mfi:DSM1535_2423, pacd:EGX94_09825, blo:BL1356, slac:SKTS_14590, gva:HMPREF0424_1105, sale:EPH95_01990, smn:SMA_1759

Subsystem: Lysine biosynthesis